Cardiolipin Biosynthesis CL(16:0/22:5(7Z,10Z,13Z,16Z,19Z)/22:5(7Z,10Z,13Z,16Z,19Z)/22:5(7Z,10Z,13Z,16Z,19Z)) (SMP0092915, PW093936)

Organism: Rattus norvegicus
Category: Metabolic

Summary:
Cardiolipin (CL) is an important component of the inner mitochondrial membrane where it constitutes about 20% of the total lipid composition. It is essential for the optimal function of numerous enzymes that are involved in mitochondrial energy metabolism (Wikipedia). Cardiolipin biosynthesis occurs mainly in the mitochondria, but there also exists an alternative synthesis route for CDP-diacylglycerol that takes place in the endoplasmic reticulum. This second route may supplement this pathway. All membrane-localized enzymes are coloured dark green in the image. First, dihydroxyacetone phosphate (or glycerone phosphate) from glycolysis is used by the cytosolic enzyme glycerol-3-phosphate dehydrogenase [NAD(+)] to synthesize sn-glycerol 3-phosphate. Second, the mitochondrial outer membrane enzyme glycerol-3-phosphate acyltransferase esterifies an acyl-group to the sn-1 position of sn-glycerol 3-phosphate to form 1-acyl-sn-glycerol 3-phosphate (lysophosphatidic acid or LPA). Third, the enzyme 1-acyl-sn-glycerol-3-phosphate acyltransferase converts LPA into phosphatidic acid (PA or 1,2-diacyl-sn-glycerol 3-phosphate) by esterifying an acyl-group to the sn-2 position of the glycerol backbone. PA is then transferred to the inner mitochondrial membrane to continue cardiolipin synthesis. Fourth, magnesium-dependent phosphatidate cytidylyltransferase catalyzes the conversion of PA into CDP-diacylglycerol. Fifth, CDP-diacylglycerol--glycerol-3-phosphate 3-phosphatidyltransferase synthesizes phosphatidylglycerophosphate (PGP). Sixth, phosphatidylglycerophosphatase and protein-tyrosine phosphatase dephosphorylates PGP to form phosphatidylglycerol (PG). Last, cardiolipin synthase catalyzes the synthesis of cardiolipin by transferring a phosphatidyl group from a second CDP-diacylglycerol to PG. It requires a divalent metal cation cofactor.

Reactions:
1. NADH + Dihydroxyacetone phosphate + Hydrogen Ion => NAD + Glycerol 3-phosphate; enzyme: Glycerol-3-phosphate dehydrogenase [NAD(+)], cytoplasmic (Gpd1l)
2. Palmityl-CoA + Glycerol 3-phosphate => Coenzyme A + LPA(16:0/0:0); enzyme: Glycerol-3-phosphate acyltransferase 2, mitochondrial (Gpat2)
3. Clupanodonoyl-CoA + LPA(16:0/0:0) => Coenzyme A + PA(16:0/22:5(7Z,10Z,13Z,16Z,19Z)); enzyme: 1-acylglycerol-3-phosphate O-acyltransferase 1
4. Transport: PA(16:0/22:5(7Z,10Z,13Z,16Z,19Z)) [Mitochondrial Outer Membrane] => PA(16:0/22:5(7Z,10Z,13Z,16Z,19Z)) [Mitochondrial Inner Membrane]
5. PA(16:0/22:5(7Z,10Z,13Z,16Z,19Z)) + Cytidine triphosphate => CDP-DG(16:0/22:5(7Z,10Z,13Z,16Z,19Z)) + Pyrophosphate; enzyme: Phosphatidate cytidylyltransferase (Cds2); EC 2.7.7.41
6. CDP-DG(16:0/22:5(7Z,10Z,13Z,16Z,19Z)) + Glycerol 3-phosphate => Cytidine monophosphate + PGP(16:0/22:5(7Z,10Z,13Z,16Z,19Z)); enzyme: CDP-diacylglycerol--glycerol-3-phosphate 3-phosphatidyltransferase (Pgs1); EC 2.7.8.5
7. Water + PGP(16:0/22:5(7Z,10Z,13Z,16Z,19Z)) => PG(16:0/22:5(7Z,10Z,13Z,16Z,19Z)) + Phosphate; enzyme: Phosphatidylglycerophosphatase and protein-tyrosine phosphatase 1 (Ptpmt1)
8. PG(16:0/22:5(7Z,10Z,13Z,16Z,19Z)) + CDP-DG(22:5(7Z,10Z,13Z,16Z,19Z)/22:5(7Z,10Z,13Z,16Z,19Z)) => Cytidine monophosphate + CL(16:0/22:5(7Z,10Z,13Z,16Z,19Z)/22:5(7Z,10Z,13Z,16Z,19Z)/22:5(7Z,10Z,13Z,16Z,19Z)); enzyme: Cardiolipin synthase (CMP-forming) (Crls1)

Linked pathways:
Glycolysis via Dihydroxyacetone phosphate

Proteins:
Phosphatidate cytidylyltransferase (Cds2, G3V8W2); Phosphatidylglycerophosphatase and protein-tyrosine phosphatase 1 (Ptpmt1, G3V7B6); CDP-diacylglycerol--glycerol-3-phosphate 3-phosphatidyltransferase (Pgs1, D4A5W8); Cardiolipin synthase (CMP-forming) (Crls1, Q5U2V5); Glycerol-3-phosphate dehydrogenase [NAD(+)] (Gpd1l, D3ZAP9); Glycerol-3-phosphate acyltransferase 2, mitochondrial (Gpat2, D3ZI76); 1-acylglycerol-3-phosphate O-acyltransferase 1

Metabolites:
CDP-DG(16:0/22:5(7Z,10Z,13Z,16Z,19Z)); CDP-DG(22:5(7Z,10Z,13Z,16Z,19Z)/22:5(7Z,10Z,13Z,16Z,19Z)); CL(16:0/22:5(7Z,10Z,13Z,16Z,19Z)/22:5(7Z,10Z,13Z,16Z,19Z)/22:5(7Z,10Z,13Z,16Z,19Z)); Clupanodonoyl-CoA; Coenzyme A; Cytidine monophosphate; Cytidine triphosphate; Dihydroxyacetone phosphate; Glycerol 3-phosphate; Hydrogen Ion; LPA(16:0/0:0); NAD; NADH; PA(16:0/22:5(7Z,10Z,13Z,16Z,19Z)); PG(16:0/22:5(7Z,10Z,13Z,16Z,19Z)); PGP(16:0/22:5(7Z,10Z,13Z,16Z,19Z)); Palmityl-CoA; Phosphate; Pyrophosphate; Water